A KEGG organism pathway
Organism: Shouchella clausii (Prokaryotes > Bacteria > Bacilli > Shouchella) (part 3 of 8)
Derived from the reference map by orthology, which does not show that the pathway is active here.

Reaction sequence 26
Step 5: N(gamma)-Acetyldiaminobutyrate <=> Ectoine. N(gamma)-Acetyldiaminobutyrate <=> H2O + Ectoine (R06979, EC 4.2.1.108). Catalysed by L-ectoine synthase: ectC (ABC0336).

Reaction sequence 27
Step 1: L-Aspartate <=> Iminoaspartate. L-Aspartate + Oxygen <=> Iminoaspartate + Hydrogen peroxide (R00481, EC 1.4.3.16). Catalysed by L-aspartate oxidase: nadB (ABC1547).
Step 2: Iminoaspartate <=> Quinolinate. Quinolinate + 2 H2O + Orthophosphate <=> Iminoaspartate + Glycerone phosphate (R04292, EC 2.5.1.72). Catalysed by quinolinate synthase: nadA (ABC1549).
Step 3: Quinolinate <=> Nicotinate D-ribonucleotide. Nicotinate D-ribonucleotide + Diphosphate + CO2 <=> Quinolinate + 5-Phospho-alpha-D-ribose 1-diphosphate (R03348, EC 2.4.2.19). Catalysed by nicotinate-nucleotide pyrophosphorylase (carboxylating): nadC (ABC1548).
Step 4: Nicotinate D-ribonucleotide <=> Deamino-NAD+. ATP + Nicotinate D-ribonucleotide <=> Diphosphate + Deamino-NAD+ (R03005, EC 2.7.7.18). Catalysed by nicotinate-nucleotide adenylyltransferase: nadD (ABC1640).
Step 5: Deamino-NAD+ <=> NAD+. ATP + Deamino-NAD+ + Ammonia <=> AMP + Diphosphate + NAD+ (R00189, EC 6.3.1.5). Catalysed by NAD+ synthase: nadE (ABC2151).

Reaction sequence 28
Step 1: L-Valine <=> 3-Methyl-2-oxobutanoic acid. Reaction R01214 (ABC1931), as in step 5 of reaction sequence 5.
Step 2: 3-Methyl-2-oxobutanoic acid <=> 2-Dehydropantoate. 5,10-Methylenetetrahydrofolate + 3-Methyl-2-oxobutanoic acid + H2O <=> Tetrahydrofolate + 2-Dehydropantoate (R01226, EC 2.1.2.11). Catalysed by 3-methyl-2-oxobutanoate hydroxymethyltransferase: panB (ABC2067).
Step 3: 2-Dehydropantoate <=> (R)-Pantoate. (R)-Pantoate + NADP+ <=> 2-Dehydropantoate + NADPH + H+ (R02472, EC 1.1.1.169). Catalysed by 2-dehydropantoate 2-reductase: ABC2368.
Step 4: New starting compound: L-Aspartate <=> beta-Alanine. L-Aspartate <=> beta-Alanine + CO2 (R00489, EC 4.1.1.11). Catalysed by aspartate 1-decarboxylase: panD (ABC2065).
Step 5: (R)-Pantoate + beta-Alanine <=> Pantothenate. ATP + (R)-Pantoate + beta-Alanine <=> AMP + Diphosphate + Pantothenate (R02473, EC 6.3.2.1). Catalysed by pantoate--beta-alanine ligase: panC (ABC2066).

Reaction sequence 29
Step 1: Pantothenate <=> D-4'-Phosphopantothenate. ATP + Pantothenate <=> ADP + D-4'-Phosphopantothenate (R03018, EC 2.7.1.33). Catalysed by type I pantothenate kinase: coaA (ABC2539); type III pantothenate kinase: ABC0107.
Step 2: D-4'-Phosphopantothenate <=> (R)-4'-Phosphopantothenoyl-L-cysteine. CTP + D-4'-Phosphopantothenate + L-Cysteine <=> CMP + Diphosphate + (R)-4'-Phosphopantothenoyl-L-cysteine (R04231, EC 6.3.2.5). Catalysed by phosphopantothenoylcysteine decarboxylase / phosphopantothenate---cysteine ligase: ABC2320.
Step 3: (R)-4'-Phosphopantothenoyl-L-cysteine <=> Pantetheine 4'-phosphate. (R)-4'-Phosphopantothenoyl-L-cysteine <=> Pantetheine 4'-phosphate + CO2 (R03269, EC 4.1.1.36). Catalysed by phosphopantothenoylcysteine decarboxylase / phosphopantothenate---cysteine ligase: ABC2320.
Step 4: Pantetheine 4'-phosphate <=> Dephospho-CoA. ATP + Pantetheine 4'-phosphate <=> Diphosphate + Dephospho-CoA (R03035, EC 2.7.7.3). Catalysed by pantetheine-phosphate adenylyltransferase: coaD (ABC2377).
Step 5: Dephospho-CoA <=> CoA. ATP + Dephospho-CoA <=> ADP + CoA (R00130, EC 2.7.1.24). Catalysed by dephospho-CoA kinase: coaE (ABC2706).

Reaction sequence 30
Step 1: D-Galacturonate <=> D-Tagaturonate (R01983, EC 5.3.1.12). Catalysed by glucuronate isomerase: uxaC (ABC0995).
Step 2: D-Tagaturonate <=> D-Altronate. D-Altronate + NAD+ <=> D-Tagaturonate + NADH + H+ (R02555, EC 1.1.1.58). Catalysed by tagaturonate reductase: uxaB (ABC0443), ABC1154.
Step 3: D-Altronate <=> 2-Dehydro-3-deoxy-D-gluconate. D-Altronate <=> 2-Dehydro-3-deoxy-D-gluconate + H2O (R01540, EC 4.2.1.7). Catalysed by altronate hydrolase: ABC0442, uxaA (ABC1153); altronate dehydratase small subunit: ABC1127; altronate dehydratase large subunit: ABC1128.
Step 4: 2-Dehydro-3-deoxy-D-gluconate <=> 2-Dehydro-3-deoxy-6-phospho-D-gluconate. ATP + 2-Dehydro-3-deoxy-D-gluconate <=> ADP + 2-Dehydro-3-deoxy-6-phospho-D-gluconate (R01541, EC 2.7.1.45). Catalysed by 2-dehydro-3-deoxygluconokinase: kdgK (ABC0522), ABC3352.
Step 5: 2-Dehydro-3-deoxy-6-phospho-D-gluconate <=> Pyruvate + D-Glyceraldehyde 3-phosphate. 2-Dehydro-3-deoxy-6-phospho-D-gluconate <=> D-Glyceraldehyde 3-phosphate + Pyruvate (R05605, EC 4.1.2.14). Catalysed by 2-dehydro-3-deoxyphosphogluconate aldolase / (4S)-4-hydroxy-2-oxoglutarate aldolase: ABC0523, ABC3136; 2-dehydro-3-deoxy-phosphogluconate aldolase: ABC1414.

Reaction sequence 31
Step 1: GTP <=> (8S)-3',8-Cyclo-7,8-dihydroguanosine 5'-triphosphate. GTP + S-Adenosyl-L-methionine + Reduced acceptor <=> (8S)-3',8-Cyclo-7,8-dihydroguanosine 5'-triphosphate + 5'-Deoxyadenosine + L-Methionine + Acceptor (R09394, EC 4.1.99.22). Catalysed by GTP 3',8-cyclase: moaA (ABC0894).
Step 2: (8S)-3',8-Cyclo-7,8-dihydroguanosine 5'-triphosphate <=> Precursor Z. (8S)-3',8-Cyclo-7,8-dihydroguanosine 5'-triphosphate + H2O <=> Precursor Z + Diphosphate (R11372, EC 4.6.1.17). Catalysed by cyclic pyranopterin monophosphate synthase: moaC (ABC0891), ABC2608.
Step 3: Precursor Z <=> Molybdopterin. Precursor Z + 2 Thiocarboxy-[sulfur-carrier protein] <=> Molybdopterin + 2 Sulfur-carrier protein (R09395, EC 2.8.1.12). Catalysed by molybdopterin synthase catalytic subunit: moaE (ABC0897).
Step 4: Molybdopterin <=> Adenylated molybdopterin. ATP + Molybdopterin <=> Diphosphate + Adenylated molybdopterin (R09726, EC 2.7.7.75). Catalysed by molybdopterin adenylyltransferase: moaB (ABC0893).
Step 5: Adenylated molybdopterin <=> Molybdoenzyme molybdenum cofactor. Adenylated molybdopterin + Molybdate <=> Molybdoenzyme molybdenum cofactor + AMP + H2O (R09735, EC 2.10.1.1). Catalysed by molybdopterin molybdotransferase: moeA (ABC0895).

Reaction sequence 32
Step 1: IMP <=> N6-(1,2-Dicarboxyethyl)-AMP. GTP + IMP + L-Aspartate <=> GDP + Orthophosphate + N6-(1,2-Dicarboxyethyl)-AMP (R01135, EC 6.3.4.4). Catalysed by adenylosuccinate synthase: purA (ABC4100).
Step 2: N6-(1,2-Dicarboxyethyl)-AMP <=> AMP. N6-(1,2-Dicarboxyethyl)-AMP <=> Fumarate + AMP (R01083, EC 4.3.2.2). Catalysed by adenylosuccinate lyase: purB, ABC2086.
Step 3: AMP <=> ADP. ATP + AMP <=> 2 ADP (R00127, EC 2.7.4.3). Catalysed by adenylate kinase: adk (ABC0171).
Step 4: ADP <=> ATP. ATP + NDP <=> ADP + Nucleoside triphosphate (R00331, EC 2.7.4.6). Catalysed by nucleoside-diphosphate kinase: ndk.

Reaction sequence 33
Step 1: L-Arginine <=> Agmatine. L-Arginine <=> Agmatine + CO2 (R00566, EC 4.1.1.19). Catalysed by arginine decarboxylase: speA (ABC2407).
Step 2: Agmatine <=> Putrescine. Agmatine + H2O <=> Putrescine + Urea (R01157, EC 3.5.3.11). Catalysed by agmatinase: ABC1178, speB (ABC3897).
Step 3: New starting compound: S-Adenosyl-L-methionine <=> S-Adenosylmethioninamine. S-Adenosyl-L-methionine + H+ <=> S-Adenosylmethioninamine + CO2 (R00178, EC 4.1.1.50). Catalysed by S-adenosylmethionine decarboxylase: speD (ABC2704).
Step 4: S-Adenosylmethioninamine + Putrescine <=> Spermidine. S-Adenosylmethioninamine + Putrescine <=> 5'-Methylthioadenosine + Spermidine (R01920, EC 2.5.1.16). Catalysed by spermidine synthase: speE (ABC3898).

Reaction sequence 34
Step 1: D-Ribulose 5-phosphate + Formaldehyde <=> D-arabino-Hex-3-ulose 6-phosphate (R05338, EC 4.1.2.43). Catalysed by 3-hexulose-6-phosphate synthase: hxlA (ABC3351).
Step 2: D-arabino-Hex-3-ulose 6-phosphate <=> D-Fructose 6-phosphate (R05339, EC 5.3.1.27). Catalysed by 6-phospho-3-hexuloisomerase: hxlB (ABC3354).
Step 3: D-Fructose 6-phosphate <=> D-Fructose 1,6-bisphosphate. Reaction R00756 (pfk, ABC3502), as in step 3 of reaction sequence 7.
Step 4: D-Fructose 1,6-bisphosphate <=> D-Glyceraldehyde 3-phosphate. Reaction R01068 (ABC0445, ABC0858, ABC3505, fbaA), as in step 4 of reaction sequence 7.

Reaction sequence 35
Step 1: Sulfate <=> Adenylyl sulfate. ATP + Sulfate <=> Diphosphate + Adenylyl sulfate (R00529, EC 2.7.7.4). Catalysed by sulfate adenylyltransferase: sat (ABC0612).
Step 2: Adenylyl sulfate <=> 3'-Phosphoadenylyl sulfate. ATP + Adenylyl sulfate <=> ADP + 3'-Phosphoadenylyl sulfate (R00509, EC 2.7.1.25). Catalysed by adenylylsulfate kinase: ABC0614.
Step 3: 3'-Phosphoadenylyl sulfate <=> Sulfite. Thioredoxin + 3'-Phosphoadenylyl sulfate <=> Thioredoxin disulfide + Sulfite + Adenosine 3',5'-bisphosphate (R02021, EC 1.8.4.8). Catalysed by phosphoadenosine phosphosulfate reductase: ABC0611.
Step 4: Sulfite <=> Hydrogen sulfide. Hydrogen sulfide + 3 NADP+ + 3 H2O <=> Sulfite + 3 NADPH + 3 H+ (R00858, EC 1.8.1.2). Catalysed by sulfite reductase (NADPH) flavoprotein alpha-component: cysI (ABC0618); sulfite reductase (NADPH) hemoprotein beta-component: cysJ (ABC0619).

Reaction sequence 36
Step 1: Choline <=> Betaine aldehyde. Choline + NAD+ <=> Betaine aldehyde + NADH + H+ (R08557, EC 1.1.1.1). Catalysed by choline dehydrogenase: gbsB (ABC0979). Alternatively: Choline + NADP+ <=> Betaine aldehyde + NADPH + H+ (R08558, EC 1.1.1.1). Catalysed by choline dehydrogenase: gbsB.
Step 2: Betaine aldehyde <=> Betaine. Betaine aldehyde + NAD+ + H2O <=> Betaine + NADH + 2 H+ (R02565, EC 1.2.1.8). Catalysed by betaine-aldehyde dehydrogenase: gbsA (ABC0980). Alternatively: Betaine aldehyde + NADP+ + H2O <=> Betaine + NADPH + 2 H+ (R02566, EC 1.2.1.8). Catalysed by betaine-aldehyde dehydrogenase: gbsA.

Reaction sequence 37
Step 1: Glycine + Lipoylprotein <=> [Protein]-S8-aminomethyldihydrolipoyllysine + CO2 (R03425, EC 1.4.4.2). Catalysed by glycine cleavage system P protein (glycine dehydrogenase) subunit 1: gcvPA (ABC2494); glycine cleavage system P protein (glycine dehydrogenase) subunit 2: gcvPB (ABC2493).
Step 2: [Protein]-S8-aminomethyldihydrolipoyllysine + Tetrahydrofolate <=> Dihydrolipoylprotein + 5,10-Methylenetetrahydrofolate + Ammonia (R04125, EC 2.1.2.10). Catalysed by glycine cleavage system T protein (aminomethyltransferase): gcvT (ABC2495).
Step 3: Dihydrolipoylprotein <=> Lipoylprotein. Dihydrolipoylprotein + NAD+ <=> Lipoylprotein + NADH + H+ (R03815, EC 1.8.1.4). Catalysed by dihydrolipoyl dehydrogenase: pdhD, lpd, acoL.
Step 4: From the substrate of step 2: Glycine + Tetrahydrofolate <=> Ammonia + 5,10-Methylenetetrahydrofolate. Glycine + Tetrahydrofolate + NAD+ <=> 5,10-Methylenetetrahydrofolate + Ammonia + CO2 + NADH + H+ (R01221, EC 1.4.1.27). Catalysed by glycine cleavage system P protein (glycine dehydrogenase) subunit 1: gcvPA; glycine cleavage system P protein (glycine dehydrogenase) subunit 2: gcvPB; dihydrolipoyl dehydrogenase: pdhD, lpd, acoL; glycine cleavage system T protein (aminomethyltransferase): gcvT; glycine cleavage system H protein: gcvH (ABC2986).

Reaction sequence 38
Step 1: D-Galactose <=> alpha-D-Galactose (R10619, EC 5.1.3.3). Catalysed by aldose 1-epimerase: ABC0574.
Step 2: alpha-D-Galactose <=> alpha-D-Galactose 1-phosphate. ATP + alpha-D-Galactose <=> ADP + alpha-D-Galactose 1-phosphate (R01092, EC 2.7.1.6). Catalysed by galactokinase: galK (ABC3219).
Step 3: alpha-D-Galactose 1-phosphate + UDP-glucose <=> UDP-alpha-D-galactose + D-Glucose 1-phosphate. UDP-glucose + alpha-D-Galactose 1-phosphate <=> D-Glucose 1-phosphate + UDP-alpha-D-galactose (R00955, EC 2.7.7.12). Catalysed by UDPglucose--hexose-1-phosphate uridylyltransferase: galT (ABC3220).
Step 4: UDP-alpha-D-galactose <=> UDP-glucose. UDP-glucose <=> UDP-alpha-D-galactose (R00291, EC 5.1.3.2). Catalysed by UDP-glucose 4-epimerase: ABC2550, galE (ABC3822).

Reaction sequence 39
Step 1: 3-Methyl-2-oxobutanoic acid + Acetyl-CoA <=> alpha-Isopropylmalate. alpha-Isopropylmalate + CoA <=> Acetyl-CoA + 3-Methyl-2-oxobutanoic acid + H2O (R01213, EC 2.3.3.13). Catalysed by 2-isopropylmalate synthase: leuA (ABC2642).
Step 2: alpha-Isopropylmalate => (2R,3S)-3-Isopropylmalate. alpha-Isopropylmalate <=> 2-Isopropylmaleate + H2O (R03968, EC 4.2.1.33). Catalysed by 3-isopropylmalate/(R)-2-methylmalate dehydratase large subunit: leuC (ABC2640); 3-isopropylmalate/(R)-2-methylmalate dehydratase small subunit: leuD (ABC2639). Then: (2R,3S)-3-Isopropylmalate <=> 2-Isopropylmaleate + H2O (R04001, EC 4.2.1.33). Catalysed by 3-isopropylmalate/(R)-2-methylmalate dehydratase large subunit: leuC; 3-isopropylmalate/(R)-2-methylmalate dehydratase small subunit: leuD.
Step 3: (2R,3S)-3-Isopropylmalate <=> 4-Methyl-2-oxopentanoate. (2R,3S)-3-Isopropylmalate + NAD+ <=> (2S)-2-Isopropyl-3-oxosuccinate + NADH + H+ (R04426, EC 1.1.1.85). Catalysed by 3-isopropylmalate dehydrogenase: ABC0628, leuB (ABC2641). Then: 4-Methyl-2-oxopentanoate + CO2 <=> (2S)-2-Isopropyl-3-oxosuccinate (R01652). Non-enzymatic.

Reaction sequence 40 (genes listed for only part of it)
Step 1: Acetyl-CoA <=> Malonyl-CoA. ATP + Acetyl-CoA + HCO3- <=> ADP + Orthophosphate + Malonyl-CoA (R00742, EC 6.4.1.2). Catalysed by acetyl-CoA carboxylase, biotin carboxylase subunit: ABC1507, accC (ABC2468); acetyl-CoA carboxylase carboxyl transferase subunit alpha: accA (ABC2720); acetyl-CoA carboxylase carboxyl transferase subunit beta: accD (ABC2721); acetyl-CoA carboxylase biotin carboxyl carrier protein: ABC1508, accB (ABC2469).
Step 2: Malonyl-CoA <=> Malonyl-[acyl-carrier protein]. Malonyl-CoA + Acyl-carrier protein <=> CoA + Malonyl-[acyl-carrier protein] (R01626, EC 2.3.1.39). Catalysed by [acyl-carrier-protein] S-malonyltransferase: fabD (ABC2302).
Step 3: From the substrate of step 1: Acetyl-CoA <=> Acetyl-[acyl-carrier protein]. Reaction R01624. No gene is listed for this step.
Step 4: Acetyl-[acyl-carrier protein] + Malonyl-[acyl-carrier protein] <=> Acetoacetyl-[acp]. Reaction R04355 (fabF), as in step 1 of reaction sequence 1.
* Alternative to steps 3-4: Acetyl-CoA + Malonyl-[acyl-carrier protein] <=> Acetoacetyl-[acp]. Acetyl-CoA + Malonyl-[acyl-carrier protein] <=> Acetoacetyl-[acp] + CoA + CO2 (R10707, EC 2.3.1.180). Catalysed by 3-oxoacyl-[acyl-carrier-protein] synthase III: fabH1 (ABC2547).

Reaction sequence 41
Step 1: D-Glucose 1-phosphate <=> dTDP-glucose. dTTP + D-Glucose 1-phosphate <=> Diphosphate + dTDP-glucose (R02328, EC 2.7.7.24). Catalysed by glucose-1-phosphate thymidylyltransferase: ABC3691.
Step 2: dTDP-glucose <=> dTDP-4-oxo-6-deoxy-D-glucose. dTDP-glucose <=> dTDP-4-oxo-6-deoxy-D-glucose + H2O (R06513, EC 4.2.1.46). Catalysed by dTDP-glucose 4,6-dehydratase: spsJ (ABC3689).
Step 3: dTDP-4-oxo-6-deoxy-D-glucose <=> dTDP-4-dehydro-beta-L-rhamnose (R06514, EC 5.1.3.13). Catalysed by dTDP-4-dehydrorhamnose 3,5-epimerase: spsL (ABC3690).
Step 4: dTDP-4-dehydro-beta-L-rhamnose <=> dTDP-L-rhamnose. dTDP-L-rhamnose + NADP+ <=> dTDP-4-dehydro-beta-L-rhamnose + NADPH + H+ (R02777, EC 1.1.1.133). Catalysed by dTDP-4-dehydrorhamnose reductase: spsK (ABC3688).

Reaction sequence 42
Step 1: L-Ornithine <=> L-Glutamate 5-semialdehyde. L-Ornithine + 2-Oxoglutarate <=> L-Glutamate 5-semialdehyde + L-Glutamate (R00667, EC 2.6.1.13). Catalysed by ornithine--oxo-acid transaminase: rocD (ABC0017).
Step 2: L-Glutamate 5-semialdehyde <=> (S)-1-Pyrroline-5-carboxylate. L-Glutamate 5-semialdehyde <=> (S)-1-Pyrroline-5-carboxylate + H2O (R03314). Non-enzymatic.
Step 3: (S)-1-Pyrroline-5-carboxylate <=> L-Proline. L-Proline + NAD+ <=> (S)-1-Pyrroline-5-carboxylate + NADH + H+ (R01248, EC 1.5.1.2). Catalysed by pyrroline-5-carboxylate reductase: ABC1247, proI (ABC1765). Alternatively: L-Proline + NADP+ <=> (S)-1-Pyrroline-5-carboxylate + NADPH + H+ (R01251, EC 1.5.1.2). Catalysed by pyrroline-5-carboxylate reductase: ABC1247, proI.
Step 4: L-Proline <=> (S)-1-Pyrroline-5-carboxylate. L-Proline + Quinone <=> (S)-1-Pyrroline-5-carboxylate + Hydroquinone (R01253, EC 1.5.5.2). Catalysed by proline dehydrogenase: ABC0247, ABC0963.

Reaction sequence 43
Step 1: GMP <=> Guanosine. GMP + H2O <=> Guanosine + Orthophosphate (R01227, EC 3.1.3.5). Catalysed by 5'-nucleotidase: ABC2957; 5'-nucleotidase / UDP-sugar diphosphatase: ABC0966.
Step 2: Guanosine <=> Guanine. Guanosine + Orthophosphate <=> Guanine + alpha-D-Ribose 1-phosphate (R02147, EC 2.4.2.1). Catalysed by purine-nucleoside phosphorylase: pupG; purine-nucleoside phosphorylase: deoD; purine-nucleoside/S-methyl-5'-thioadenosine phosphorylase / adenosine deaminase: ABC2348.
Step 3: Guanine <=> Xanthine. Guanine + H2O <=> Xanthine + Ammonia (R01676, EC 3.5.4.3). Catalysed by guanine deaminase: gde (ABC3819).
Step 4: Xanthine <=> Urate. Reaction R02103 (pucA, pucB, pucC, pucD, pucE), as in step 7 of reaction sequence 21.

Reaction sequence 44
Step 1: 5-(2-Hydroxyethyl)-4-methylthiazole <=> 4-Methyl-5-(2-phosphooxyethyl)thiazole. ATP + 5-(2-Hydroxyethyl)-4-methylthiazole <=> ADP + 4-Methyl-5-(2-phosphooxyethyl)thiazole (R04448, EC 2.7.1.50). Catalysed by hydroxyethylthiazole kinase: thiK (ABC2912).
Step 2: New starting compound: 4-Amino-5-hydroxymethyl-2-methylpyrimidine <=> 4-Amino-2-methyl-5-(phosphooxymethyl)pyrimidine. ATP + 4-Amino-5-hydroxymethyl-2-methylpyrimidine <=> ADP + 4-Amino-2-methyl-5-(phosphooxymethyl)pyrimidine (R03471, EC 2.7.1.49). Catalysed by hydroxymethylpyrimidine/phosphomethylpyrimidine kinase: ABC1627, ABC1737.
Step 3: 4-Amino-2-methyl-5-(phosphooxymethyl)pyrimidine <=> 4-Amino-5-hydroxymethyl-2-methylpyrimidine diphosphate. ATP + 4-Amino-2-methyl-5-(phosphooxymethyl)pyrimidine <=> ADP + 4-Amino-5-hydroxymethyl-2-methylpyrimidine diphosphate (R04509, EC 2.7.4.7). Catalysed by hydroxymethylpyrimidine/phosphomethylpyrimidine kinase: ABC1627, ABC1737.
Step 4: 4-Amino-5-hydroxymethyl-2-methylpyrimidine diphosphate + 4-Methyl-5-(2-phosphooxyethyl)thiazole <=> Thiamin monophosphate. 4-Amino-5-hydroxymethyl-2-methylpyrimidine diphosphate + 4-Methyl-5-(2-phosphooxyethyl)thiazole <=> Diphosphate + Thiamin monophosphate (R03223, EC 2.5.1.3). Catalysed by thiamine-phosphate pyrophosphorylase: thiC (ABC1733).

Reaction sequence 45
Step 1: 3-Phospho-D-glycerate <=> 3-Phosphonooxypyruvate. 3-Phospho-D-glycerate + NAD+ <=> 3-Phosphonooxypyruvate + NADH + H+ (R01513, EC 1.1.1.95). Catalysed by D-3-phosphoglycerate dehydrogenase / 2-oxoglutarate reductase: serA (ABC1843).
Step 2: 3-Phosphonooxypyruvate <=> O-Phospho-L-serine. O-Phospho-L-serine + 2-Oxoglutarate <=> 3-Phosphonooxypyruvate + L-Glutamate (R04173, EC 2.6.1.52). Catalysed by phosphoserine aminotransferase: serC (ABC1531).
Step 3: O-Phospho-L-serine <=> L-Serine. O-Phospho-L-serine + H2O <=> L-Serine + Orthophosphate (R00582, EC 3.1.3.3). Catalysed by phosphoserine phosphatase: ABC1932.

Reaction sequence 46
Step 1: L-Glutamate <=> L-Glutamyl 5-phosphate. ATP + L-Glutamate <=> ADP + L-Glutamyl 5-phosphate (R00239, EC 2.7.2.11). Catalysed by glutamate 5-kinase: proB (ABC1767).
Step 2: L-Glutamyl 5-phosphate <=> L-Glutamate 5-semialdehyde. L-Glutamate 5-semialdehyde + Orthophosphate + NADP+ <=> L-Glutamyl 5-phosphate + NADPH + H+ (R03313, EC 1.2.1.41). Catalysed by glutamate-5-semialdehyde dehydrogenase: proA (ABC1766).
Step 3: L-Glutamate 5-semialdehyde <=> (S)-1-Pyrroline-5-carboxylate. L-Glutamate 5-semialdehyde <=> (S)-1-Pyrroline-5-carboxylate + H2O (R03314). Non-enzymatic.
Step 4: (S)-1-Pyrroline-5-carboxylate <=> L-Proline. Reaction R01251 (ABC1247, proI), as in step 3 of reaction sequence 42.

Reaction sequence 47
Step 1: alpha-D-Glucose <=> alpha-D-Glucose 6-phosphate. Reaction R01786 (glcK), as in step 1 of reaction sequence 7.
Step 2: alpha-D-Glucose 6-phosphate <=> D-Glucose 1-phosphate. D-Glucose 1-phosphate <=> alpha-D-Glucose 6-phosphate (R00959, EC 5.4.2.2). Catalysed by phosphoglucomutase: ABC1499.
Step 3: D-Glucose 1-phosphate <=> UDP-glucose. UTP + D-Glucose 1-phosphate <=> Diphosphate + UDP-glucose (R00289, EC 2.7.7.9). Catalysed by UTP--glucose-1-phosphate uridylyltransferase: ABC3098, gtaB (ABC3698).

Reaction sequence 48
Step 1: Nitrate <=> Nitrite. Nitrite + Acceptor + H2O <=> Nitrate + Reduced acceptor (R00798, EC 1.7.99.-). Catalysed by nitrate reductase / nitrite oxidoreductase, alpha subunit: narG (ABC0715); nitrate reductase / nitrite oxidoreductase, beta subunit: narH (ABC0716); assimilatory nitrate reductase catalytic subunit: nasC (ABC1624); nitrate reductase gamma subunit: narI (ABC0718).
Step 2: Nitrite <=> Ammonia. Ammonia + 3 NAD+ + 2 H2O <=> Nitrite + 3 NADH + 3 H+ (R00787, EC 1.7.1.4). Catalysed by nitrite reductase [NAD(P)H] small subunit: nasE (ABC1622); nitrite reductase [NAD(P)H] large subunit: nasD (ABC1621), nasB (ABC1623). Alternatively: Ammonia + 3 NADP+ + 2 H2O <=> Nitrite + 3 NADPH + 3 H+ (R00789, EC 1.7.1.4). Catalysed by nitrite reductase [NAD(P)H] small subunit: nasE; nitrite reductase [NAD(P)H] large subunit: nasD, nasB.

Reaction sequence 49
Step 1: Carbamoyl phosphate + L-Ornithine <=> L-Citrulline. Carbamoyl phosphate + L-Ornithine <=> Orthophosphate + L-Citrulline (R01398, EC 2.1.3.3). Catalysed by ornithine carbamoyltransferase: argF (ABC2552).
Step 2: L-Citrulline + L-Aspartate <=> N-(L-Arginino)succinate. ATP + L-Citrulline + L-Aspartate <=> AMP + Diphosphate + N-(L-Arginino)succinate (R01954, EC 6.3.4.5). Catalysed by argininosuccinate synthase: argG (ABC2737).
Step 3: N-(L-Arginino)succinate <=> L-Arginine + Fumarate. N-(L-Arginino)succinate <=> Fumarate + L-Arginine (R01086, EC 4.3.2.1). Catalysed by argininosuccinate lyase: ABC1487, argH (ABC2736).

Reaction sequence 50
Step 1: Octanoyl-[acp] <=> [Glycine cleavage system H]-N6-octanoyl-L-lysine. Octanoyl-[acp] + Glycine cleavage system H <=> [Glycine cleavage system H]-N6-octanoyl-L-lysine + Acyl-carrier protein (R12428, EC 2.3.1.181). Catalysed by lipoyl(octanoyl) transferase: ABC2491.
Step 2: [Glycine cleavage system H]-N6-octanoyl-L-lysine <=> Dihydrolipoylprotein. [Glycine cleavage system H]-N6-octanoyl-L-lysine + [Fe-S] cluster scaffold protein carrying a [4Fe-4S]2+ cluster + 2 S-Adenosyl-L-methionine + 2 Reduced [2Fe-2S] ferredoxin + 8 H+ <=> Dihydrolipoylprotein + [Fe-S] cluster scaffold protein + 2 Hydrogen sulfide + 4 Fe2+ + 2 L-Methionine + 2 5'-Deoxyadenosine + 2 Oxidized [2Fe-2S] ferredoxin (R12424, EC 2.8.1.8). Catalysed by lipoyl synthase: lipS (ABC2950).
Step 3: Dihydrolipoylprotein <=> Enzyme N6-(dihydrolipoyl)lysine. Dihydrolipoylprotein + Lipoyl-carrier protein E2 <=> Glycine cleavage system H + Enzyme N6-(dihydrolipoyl)lysine (R12432, EC 2.3.1.204). Catalysed by lipoyl-[GcvH]:protein N-lipoyltransferase: ABC3909.

Reaction sequence 51
Step 1: L-Serine <=> O-Acetyl-L-serine. L-Serine + Acetyl-CoA <=> O-Acetyl-L-serine + CoA (R00586, EC 2.3.1.30). Catalysed by serine O-acetyltransferase: cysE (ABC0128).
Step 2: O-Acetyl-L-serine + Hydrogen sulfide <=> L-Cysteine. O-Acetyl-L-serine + Hydrogen sulfide <=> L-Cysteine + Acetate (R00897, EC 2.5.1.47). Catalysed by cysteine synthase: cysK (ABC0109), ABC2792.

Reaction sequence 52
Step 1: Acetyl-CoA <=> Acetyl phosphate. Acetyl-CoA + Orthophosphate <=> CoA + Acetyl phosphate (R00230, EC 2.3.1.8). Catalysed by phosphate acetyltransferase: pta (ABC3910).
Step 2: Acetyl phosphate <=> Acetate. ATP + Acetate <=> ADP + Acetyl phosphate (R00315, EC 2.7.2.1). Catalysed by acetate kinase: ackA (ABC2740).

Reaction sequence 53 (genes listed for only part of it)
Step 1: Palmitoyl-CoA <=> trans-Hexadec-2-enoyl-CoA. Reaction R01279. No gene is listed for this step.
Step 2: trans-Hexadec-2-enoyl-CoA <=> (S)-3-Hydroxyhexadecanoyl-CoA. (S)-3-Hydroxyhexadecanoyl-CoA <=> trans-Hexadec-2-enoyl-CoA + H2O (R04738, EC 4.2.1.17). Catalysed by enoyl-CoA hydratase: ABC2671.
Step 3: (S)-3-Hydroxyhexadecanoyl-CoA <=> 3-Oxopalmitoyl-CoA. (S)-3-Hydroxyhexadecanoyl-CoA + NAD+ <=> 3-Oxopalmitoyl-CoA + NADH + H+ (R04737, EC 1.1.1.35). Catalysed by 3-hydroxyacyl-CoA dehydrogenase: ABC2990.
Step 4: 3-Oxopalmitoyl-CoA <=> Tetradecanoyl-CoA + Acetyl-CoA. Tetradecanoyl-CoA + Acetyl-CoA <=> CoA + 3-Oxopalmitoyl-CoA (R03991, EC 2.3.1.16). Catalysed by acetyl-CoA acyltransferase: ABC2989.
Step 5: Tetradecanoyl-CoA <=> trans-Tetradec-2-enoyl-CoA. Reaction R03990. No gene is listed for this step.
Step 6: trans-Tetradec-2-enoyl-CoA <=> (S)-3-Hydroxytetradecanoyl-CoA. (S)-3-Hydroxytetradecanoyl-CoA <=> trans-Tetradec-2-enoyl-CoA + H2O (R04740, EC 4.2.1.17). Catalysed by enoyl-CoA hydratase: ABC2671.
Step 7: (S)-3-Hydroxytetradecanoyl-CoA <=> 3-Oxotetradecanoyl-CoA. (S)-3-Hydroxytetradecanoyl-CoA + NAD+ <=> 3-Oxotetradecanoyl-CoA + NADH (R04739, EC 1.1.1.35). Catalysed by 3-hydroxyacyl-CoA dehydrogenase: ABC2990.
Step 8: 3-Oxotetradecanoyl-CoA <=> Lauroyl-CoA + Acetyl-CoA. Lauroyl-CoA + Acetyl-CoA <=> CoA + 3-Oxotetradecanoyl-CoA (R03858, EC 2.3.1.16). Catalysed by acetyl-CoA acyltransferase: ABC2989.
Step 9: Lauroyl-CoA <=> 2-trans-Dodecenoyl-CoA. Reaction R03857. No gene is listed for this step.
Step 10: 2-trans-Dodecenoyl-CoA <=> (S)-3-Hydroxydodecanoyl-CoA. (S)-3-Hydroxydodecanoyl-CoA <=> 2-trans-Dodecenoyl-CoA + H2O (R04170, EC 4.2.1.17). Catalysed by enoyl-CoA hydratase: ABC2671.
Step 11: (S)-3-Hydroxydodecanoyl-CoA <=> 3-Oxododecanoyl-CoA. (S)-3-Hydroxydodecanoyl-CoA + NAD+ <=> 3-Oxododecanoyl-CoA + NADH + H+ (R04741, EC 1.1.1.35). Catalysed by 3-hydroxyacyl-CoA dehydrogenase: ABC2990.
Step 12: 3-Oxododecanoyl-CoA <=> Decanoyl-CoA + Acetyl-CoA. Decanoyl-CoA + Acetyl-CoA <=> CoA + 3-Oxododecanoyl-CoA (R04742, EC 2.3.1.16). Catalysed by acetyl-CoA acyltransferase: ABC2989.
Step 13: Decanoyl-CoA <=> trans-Dec-2-enoyl-CoA. Reaction R04754. No gene is listed for this step.
Step 14: trans-Dec-2-enoyl-CoA <=> (S)-Hydroxydecanoyl-CoA. (S)-Hydroxydecanoyl-CoA <=> trans-Dec-2-enoyl-CoA + H2O (R04744, EC 4.2.1.17). Catalysed by enoyl-CoA hydratase: ABC2671.
Step 15: (S)-Hydroxydecanoyl-CoA <=> 3-Oxodecanoyl-CoA. (S)-Hydroxydecanoyl-CoA + NAD+ <=> 3-Oxodecanoyl-CoA + NADH + H+ (R04743, EC 1.1.1.35). Catalysed by 3-hydroxyacyl-CoA dehydrogenase: ABC2990.
Step 16: 3-Oxodecanoyl-CoA <=> Octanoyl-CoA + Acetyl-CoA. Octanoyl-CoA + Acetyl-CoA <=> CoA + 3-Oxodecanoyl-CoA (R03778, EC 2.3.1.16). Catalysed by acetyl-CoA acyltransferase: ABC2989.
Step 17: Octanoyl-CoA <=> trans-Oct-2-enoyl-CoA. Reaction R03777. No gene is listed for this step.
Step 18: trans-Oct-2-enoyl-CoA <=> (S)-3-Hydroxyoctanoyl-CoA. (S)-3-Hydroxyoctanoyl-CoA <=> trans-Oct-2-enoyl-CoA + H2O (R04746, EC 4.2.1.17). Catalysed by enoyl-CoA hydratase: ABC2671.
Step 19: (S)-3-Hydroxyoctanoyl-CoA <=> 3-Oxooctanoyl-CoA. (S)-3-Hydroxyoctanoyl-CoA + NAD+ <=> 3-Oxooctanoyl-CoA + NADH + H+ (R04745, EC 1.1.1.35). Catalysed by 3-hydroxyacyl-CoA dehydrogenase: ABC2990.
Step 20: 3-Oxooctanoyl-CoA <=> Hexanoyl-CoA + Acetyl-CoA. Hexanoyl-CoA + Acetyl-CoA <=> CoA + 3-Oxooctanoyl-CoA (R04747, EC 2.3.1.16). Catalysed by acetyl-CoA acyltransferase: ABC2989.
Step 21: Hexanoyl-CoA <=> trans-Hex-2-enoyl-CoA. Reaction R04751. No gene is listed for this step.
Step 22: trans-Hex-2-enoyl-CoA <=> (S)-Hydroxyhexanoyl-CoA. Reaction R04749. No gene is listed for this step.
Step 23: (S)-Hydroxyhexanoyl-CoA <=> 3-Oxohexanoyl-CoA. (S)-Hydroxyhexanoyl-CoA + NAD+ <=> 3-Oxohexanoyl-CoA + NADH + H+ (R04748, EC 1.1.1.35). Catalysed by 3-hydroxyacyl-CoA dehydrogenase: ABC2990.
Step 24: 3-Oxohexanoyl-CoA <=> Butanoyl-CoA + Acetyl-CoA. Acetyl-CoA + Butanoyl-CoA <=> CoA + 3-Oxohexanoyl-CoA (R01177, EC 2.3.1.16, 2.3.1.9). Catalysed by acetyl-CoA C-acetyltransferase: ABC0345, ABC3617, mmgA (ABC3891); acetyl-CoA acyltransferase: ABC2989.
Step 25: Butanoyl-CoA <=> Crotonoyl-CoA. Reaction R01175. No gene is listed for this step.
Step 26: Crotonoyl-CoA <=> (S)-3-Hydroxybutanoyl-CoA. (S)-3-Hydroxybutanoyl-CoA <=> Crotonoyl-CoA + H2O (R03026, EC 4.2.1.17). Catalysed by enoyl-CoA hydratase: ABC2671.
Step 27: (S)-3-Hydroxybutanoyl-CoA <=> Acetoacetyl-CoA. (S)-3-Hydroxybutanoyl-CoA + NAD+ <=> Acetoacetyl-CoA + NADH + H+ (R01975, EC 1.1.1.35). Catalysed by 3-hydroxyacyl-CoA dehydrogenase: ABC2990.
Step 28: Acetoacetyl-CoA <=> Acetyl-CoA. 2 Acetyl-CoA <=> CoA + Acetoacetyl-CoA (R00238, EC 2.3.1.16, 2.3.1.9). Catalysed by acetyl-CoA C-acetyltransferase: ABC0345, ABC3617, mmgA; acetyl-CoA acyltransferase: ABC2989.

Reaction sequence 54
Step 1: L-Aspartate <=> 4-Phospho-L-aspartate. Reaction R00480 (ABC1763, dapG), as in step 1 of reaction sequence 9.
Step 2: 4-Phospho-L-aspartate <=> L-Aspartate 4-semialdehyde. Reaction R02291 (asd), as in step 2 of reaction sequence 9.
Step 3: L-Aspartate 4-semialdehyde <=> (2S,4S)-4-Hydroxy-2,3,4,5-tetrahydrodipicolinate. L-Aspartate 4-semialdehyde + Pyruvate <=> (2S,4S)-4-Hydroxy-2,3,4,5-tetrahydrodipicolinate + H2O (R10147, EC 4.3.3.7). Catalysed by 4-hydroxy-tetrahydrodipicolinate synthase: ABC0222, ABC2030, dapA (ABC2214), ABC3015.

Name of this pathway: Metabolic pathways - Shouchella clausii
KEGG pathway bcl01100
